Bifidobacterium_pseudolongum (ChildrenGutMicrobialGEMs): Cysteine and methionine metabolism
Organism: Bifidobacterium pseudolongum
10 reactions.

1. S-Adenosyl-L-homocysteine homocysteinylribohydrolase (rxn00143), EC 3.2.2.9
   H2O + S-Adenosyl-homocysteine <=> Adenine + S-Ribosylhomocysteine  (cyrosol)

2. Methylthioadenosine methylthioribohydrolase (rxn01021), EC 3.2.2.16
   H2O + 5-Methylthioadenosine <=> Adenine + 5-Methylthio-D-ribose  (cyrosol)

3. Succinyl-CoA:L-homoserine O-succinyltransferase (rxn01304), EC 2.3.1.46
   L-Homoserine + Succinyl-CoA => CoA + O-Succinyl-L-homoserine  (cyrosol)

4. O-Succinyl-L-homoserine succinate-lyase (adding cysteine) (rxn05957), EC 2.5.1.-
   H2S + O-Succinyl-L-homoserine => H+ + Homocysteine + Succinate  (cyrosol)

5. 5-Methyltetrahydropteroyltri-L-glutamate:L-homocysteine (rxn03052), EC 2.1.1.14
   Homocysteine + 5-Methyltetrahydropteroyltri-L-glutamate <=> L-Methionine + Tetrahydropteroyltri-L-glutamate  (cyrosol)

6. ATP:L-methione S-adenosyltransferase (rxn00126), EC 2.5.1.6
   ATP + H2O + L-Methionine => PPi + Phosphate + S-Adenosyl-L-methionine  (cyrosol)

7. L-methionine:oxidized-thioredoxin S-oxidoreductase (rxn06077), EC 1.8.4.13
   H2O + trdox + L-Methionine <=> trdrd + L-Methionine S-oxide  (cyrosol)

8. O-Acetyl-L-homoserine acetate-lyase (adding methanethiol) (rxn06078), EC 2.5.1.49
   O-Acetyl-L-homoserine + H2S2O3 + trdrd => Acetate + trdox + Homocysteine + Sulfite  (cyrosol)

9. L-Cysteine L-homocysteine-lyase (deaminating) (rxn00566), EC 4.1.99.1
   H2O + L-Cysteine => H2S + Pyruvate + NH3  (cyrosol)

10. O-Acetyl-L-homoserine acetate-lyase (adding methanethiol) (rxn00952), EC 2.5.1.49
   O-Acetyl-L-homoserine + H2S => H+ + Acetate + Homocysteine  (cyrosol)